One subsystem of MGYG000316747.gff (ParkinsonLab/ChickenGIT_modeling), a genome-scale metabolic model of an organism or community that the file does not name: 4 reactions and 1 gene.

1. AMP:diphosphate phospho-D-ribosyltransferase, EC 2.4.2.8
   PRPP + Adenine → H+ + AMP + PPi  (cytosol)
   Genes: MGYG000316747_18_17441_16908
   KEGG R00190; MetaNetX MNXR95482

2. GMP:diphosphate 5-phospho-alpha-D-ribosyltransferase, EC 2.4.2.8
   PRPP + Guanine → H+ + PPi + GMP  (cytosol)
   Genes: MGYG000316747_18_17441_16908
   KEGG R01229; MetaNetX MNXR100409

3. 1-(5'-Phosphoribosyl)-5-amino-4-imidazolecarboxamide:pyrophosphate phosphoribosyltransferase, EC 2.4.2.7
   PRPP + 5-Amino-4-imidazolecarboxyamide → H+ + PPi + AICAR  (cytosol)
   KEGG R04378; MetaNetX MNXR95483

4. adenine phosphoribosyltransferase, EC 2.4.2.7
   H+ + PPi + AICAR ⇌ PRPP + C04051  (cytosol)
   KEGG R04378; MetaNetX MNXR95483

Subsystem: (aminomethyl)phosphonate degradation